Inorganic Ion Transport and Metabolism in Corynebacterium glutamicum ATCC 13032
Subsystem of iCW773_psilocybin (27410/group-assignment-2021-Group-13-Psilocybin-production-in-Corynebacterium-glutamicum), a genome-scale metabolic model of Corynebacterium glutamicum ATCC 13032. It holds 34 reactions and 52 genes.
The model file names no subsystems; reactions are grouped by the subsystem or pathway that their identifiers have in BiGG, VMH, KEGG or MetaCyc, so a group may be only a fragment of its pathway.

1. Cobalt (Co+2) ABC transporter (COBALT2abcpp)
   ATP [cytosol] + Co2+ [extracellular space] + H2O [cytosol] => ADP [cytosol] + Co2+ [cytosol] + H+ [cytosol] + Phosphate [cytosol]
   Genes: cg0080 or cg0622 or cg0623

2. cobalt transport in via permease (no H+) (COBALT2tpp)
   Co2+ [extracellular space] => Co2+ [cytosol]
   Genes: cg1623

3. Cyanide sulfurtransferase (CYANSTpp), EC 2.8.1.1
   Hydrogen cyanide + Thiosulfate => H+ + Sulfite + Thiocyanate  (cytosol)
   Genes: cg0803 or cg1613 or cg3074 or cg0073 or cg0074 Closed in the default model.

4. FMNH2_Dependent monooxygenase (FDMO), EC 1.14.14.5
   Reduced FMN + Isethionic acid + O2 => FMN + Glycolaldehyde + H2O + H+ + Sulfite  (cytosol)
   Genes: cg3256 Closed in the default model.

5. iron (III) transport via ABC system (FE3abcpp), EC 3.6.3.30
   ATP [cytosol] + Fe3+ [extracellular space] + H2O [cytosol] => ADP [cytosol] + Fe3+ [cytosol] + H+ [cytosol] + Phosphate [cytosol]
   Genes: cg0405 or cg0467 or cg0468 or cg0469 or cg0052 or cg0053

6. magnesium (Mg+2) transport in/out via proton antiport (MG2t3_2pp)
   2 H+ [cytosol] + magnesium [extracellular space] <=> 2 H+ [extracellular space] + magnesium [cytosol]
   Genes: cg1276 or cg0275

7. Magnesium (Mg+2) ABC transporter (ubtake) (MG2uabcpp), EC 3.6.3.2
   ATP [cytosol] + H2O [cytosol] + magnesium [extracellular space] => ADP [cytosol] + H+ [cytosol] + magnesium [cytosol] + Phosphate [cytosol]

8. manganese transport in via permease (no H+) (MN2tpp)
   Mn2+ [extracellular space] => Mn2+ [cytosol]
   Genes: cg1623

9. sodium proton antiporter (H:NA is 1.5) (NAt3_1p5pp)
   3 H+ [extracellular space] + 2 Sodium [cytosol] => 3 H+ [cytosol] + 2 Sodium [extracellular space]
   Genes: cg3024 or cg3025 or cg3026 or cg3027 or cg3028 or cg3029

10. sodium proton antiporter (H:NA is 2) (NAt3_2pp)
   2 H+ [extracellular space] + Sodium [cytosol] => 2 H+ [cytosol] + Sodium [extracellular space]
   Genes: cg3024 or cg3025 or cg3026 or cg3027 or cg3028 or cg3029

11. sodium transport out via proton antiport (NAt3pp)
   H+ [extracellular space] + Sodium [cytosol] => H+ [cytosol] + Sodium [extracellular space]
   Genes: cg1419

12. ammonia reversible transport (NH4tpp)
   Ammonium [extracellular space] => Ammonium [cytosol]
   Genes: cg2261 and cg1785

13. nickel (+2) transport in via permease (no H+) (NI2tpp)
   nickel [extracellular space] => nickel [cytosol]

14. nickel transport via ABC system (uptake) (NI2uabcpp), EC 3.6.3.24
   ATP [cytosol] + H2O [cytosol] + nickel [extracellular space] => ADP [cytosol] + H+ [cytosol] + nickel [cytosol] + Phosphate [cytosol]

15. o2 transport via diffusion (O2tpp)
   O2 [extracellular space] => O2 [cytosol]

16. phosphate reversible transport via symport (PIt2rpp)
   H+ [extracellular space] + Phosphate [extracellular space] <=> H+ [cytosol] + Phosphate [cytosol]
   Genes: cg0545

17. phosphate transport via ABC system (uptake) (PIuabcpp), EC 3.6.3.27
   ATP [cytosol] + H2O [cytosol] + Phosphate [extracellular space] => ADP [cytosol] + H+ [cytosol] + 2 Phosphate [cytosol]
   Genes: cg2843 or cg2844 or cg2845 or cg2846

18. sulfate transport via ABC system (SULabcpp), EC 3.6.3.25
   ATP [cytosol] + H2O [cytosol] + Sulfate [extracellular space] => ADP [cytosol] + H+ [cytosol] + Phosphate [cytosol] + Sulfate [cytosol]
   Genes: cg0262 or cg0263

19. cadmium (+2) transport in via permease (no H+) (CD2tpp)
   Cadmium [extracellular space] => Cadmium [cytosol]
   Genes: cg1623 Closed in the default model.

20. copper transport in via permease (no H+) (CU2tpp)
   Cu2+ [extracellular space] => Cu2+ [cytosol]
   Genes: cg0464

21. iron (+2) transport in via permease (no H+) (FE2tpp)
   Fe2+ [extracellular space] => Fe2+ [cytosol]
   Genes: cg0054 or cg1623

22. ferroxidase (FEROpp), EC 1.16.3.1
   4 Fe2+ + 4 H+ + O2 => 4 Fe3+ + 2 H2O  (cytosol)
   Genes: cg2782

23. chloride transport out via proton antiport (2:1) (CLt3_2pp)
   2 Chloride [extracellular space] => 2 Chloride [cytosol]

24. calcium (Ca+2) transport out via proton antiport (CA2t3pp)
   Calcium [cytosol] + H+ [extracellular space] => Calcium [extracellular space] + H+ [cytosol]
   Genes: cg1231

25. calcium / sodium antiporter (1:1) (CAt6pp)
   Calcium [extracellular space] + Sodium [cytosol] => Calcium [cytosol] + Sodium [extracellular space]
   Genes: cg0321 or cg0322 or cg0323 or cg0324 or cg0325

26. Potassium ABC transporter (Kabcpp), EC 3.6.3.10, 3.6.3.12
   ATP [cytosol] + H2O [cytosol] + potassium [extracellular space] => ADP [cytosol] + H+ [cytosol] + potassium [cytosol] + Phosphate [cytosol]
   Genes: cg0887 or cg3084 or cg3195

27. potassium transport out via proton antiport (Kt3pp)
   H+ [extracellular space] + potassium [cytosol] => H+ [cytosol] + potassium [extracellular space]
   Genes: cg0817

28. potassium transport in via proton symport (Kt2pp)
   H+ [extracellular space] + potassium [extracellular space] => H+ [cytosol] + potassium [cytosol]
   Genes: cg0817

29. nitrite transport in via proton symport, reversible (NO2t2rpp)
   H+ [extracellular space] + Nitrite [extracellular space] => H+ [cytosol] + Nitrite [cytosol]

30. nitrate transport in via nitrite antiport (NO3t7pp)
   Nitrite [cytosol] + Nitrate [extracellular space] => Nitrite [extracellular space] + Nitrate [cytosol]
   Genes: cg1345

31. Zinc (Zn+2) ABC transporter, efflux (ZN2abcpp), EC 3.6.3.5
   ATP [cytosol] + H2O [cytosol] + Zinc [cytosol] => ADP [cytosol] + H+ [cytosol] + Phosphate [cytosol] + Zinc [extracellular space]
   Genes: cg0042 or cg0043 or cg2911 or cg2912

32. zinc transport in via permease (no H+) (ZN2tpp)
   Zinc [extracellular space] => Zinc [cytosol]

33. zinc (Zn+2) transport out via proton antiport (ZN2t3pp)
   H+ [extracellular space] + Zinc [cytosol] => H+ [cytosol] + Zinc [extracellular space]
   Genes: cg1623

34. zinc (Zn+2) transport via ABC system (ZNabcpp), EC 3.6.3.5
   ATP [cytosol] + H2O [cytosol] + Zinc [extracellular space] => ADP [cytosol] + H+ [cytosol] + Phosphate [cytosol] + Zinc [cytosol]